One subsystem of Model Exported from COBRA Toolbox (emilpaulitz/PCM), a genome-scale metabolic model of an organism or community that the file does not name: 3 reactions and 16 genes.

reaction | equation | compartment | EC | gene rule | PMID
Carbamoyl-phosphate:L-ornithine carbamoyltransferase | L-Ornithine + Carbamoyl phosphate ⇌ Orthophosphate + L-Citrulline | chloroplast | 2.1.3.3 | H0E87_011291 | -
CBP synthase | H2O, water + 2 Adenosine 5-triphosphate + Glutamine + Bicarbonate → 2 Adenosine 5-diphosphate + Orthophosphate + Glutamate + 2 H+, proton + Carbamoyl phosphate | chloroplast | 6.3.5.5 | (lcl_JACEGQ020000010.1_prot_KAH8495099.1_191 or lcl_JACEGQ020000010.1_prot_KAH8495100.1_192) and lcl_JACEGQ020000001.1_prot_KAH8521342.1_3310 | -
Gln synthetase | Adenosine 5-triphosphate + Ammonia + Glutamate → Adenosine 5-diphosphate + Orthophosphate + Glutamine + H+, proton | chloroplast | 6.3.1.2 | H0E87_015195 or H0E87_018368 or lcl_JACEGQ020000004.1_prot_KAH8511404.1_1579 or lcl_JACEGQ020000005.1_prot_KAH8507980.1_927 or lcl_JACEGQ020000005.1_prot_KAH8507981.1_928 or lcl_JACEGQ020000007.1_prot_KAH8503068.1_888 or lcl_JACEGQ020000008.1_prot_KAH8499861.1_281 or lcl_JACEGQ020000012.1_prot_KAH8491931.1_1115 or lcl_JACEGQ020000012.1_prot_KAH8491932.1_1116 or lcl_JACEGQ020000015.1_prot_KAH8487443.1_1253 or lcl_JACEGQ020000017.1_prot_KAH8483178.1_256 or lcl_JACEGQ020000017.1_prot_KAH8483179.1_257 | -

Genes: H0E87_011291, lcl_JACEGQ020000010.1_prot_KAH8495099.1_191, lcl_JACEGQ020000010.1_prot_KAH8495100.1_192, lcl_JACEGQ020000001.1_prot_KAH8521342.1_3310, H0E87_015195, H0E87_018368, lcl_JACEGQ020000004.1_prot_KAH8511404.1_1579, lcl_JACEGQ020000005.1_prot_KAH8507980.1_927, lcl_JACEGQ020000005.1_prot_KAH8507981.1_928, lcl_JACEGQ020000007.1_prot_KAH8503068.1_888, lcl_JACEGQ020000008.1_prot_KAH8499861.1_281, lcl_JACEGQ020000012.1_prot_KAH8491931.1_1115, lcl_JACEGQ020000012.1_prot_KAH8491932.1_1116, lcl_JACEGQ020000015.1_prot_KAH8487443.1_1253, lcl_JACEGQ020000017.1_prot_KAH8483178.1_256, lcl_JACEGQ020000017.1_prot_KAH8483179.1_257

Subsystem: MetaCyc:ornithine-citrulline shuttle